One subsystem of GCF_000203855.3_ASM20385v3_genomic (zimmmermann-kogadeeva-group/GEMsembler), a genome-scale metabolic model of an organism or community that the file does not name: 4 reactions and 4 genes.

1. 3beta-hydroxysteroid dehydrogenase, EC 1.1.1.391
   H+ + NADH + (5beta,7alpha,12alpha)-7,12-dihydroxy-3-oxocholan-24-oate ⇌ NAD + (3beta,5beta,7alpha,12alpha)-3,7,12-trihydroxycholan-24-oate  (cytosol)
   Genes: NC_004567.2_3018741_3017896 or NC_004567.2_2497191_2496358 or NC_004567.2_203381_204208 or NC_004567.2_119752_120567

2. 3beta-hydroxycholanate 3-dehydrogenase (NAD+) forming isoLCA, EC 1.1.1.391
   NAD + Isolithocholate ⇌ H+ + NADH + 3-Oxo-5beta-cholanate  (cytosol)
   Genes: NC_004567.2_3018741_3017896 or NC_004567.2_2497191_2496358 or NC_004567.2_203381_204208 or NC_004567.2_119752_120567

3. 3beta-hydroxycholanate 3-dehydrogenase (NAD+) forming isoDCA, EC 1.1.1.391
   NAD + 3beta,12alpha-dihydroxy-5beta-cholan-24-oate ⇌ H+ + NADH + (5beta,12alpha)-12-hydroxy-3-oxocholan-24-oate  (cytosol)
   Genes: NC_004567.2_3018741_3017896 or NC_004567.2_2497191_2496358 or NC_004567.2_203381_204208 or NC_004567.2_119752_120567

4. 3-beta hydroxysteroid dehydrogenase, NAD+ dependent, EC 1.1.1.391
   H+ [cytosol] + NADH [cytosol] + (5beta,7alpha,12alpha)-7,12-dihydroxy-3-oxocholan-24-oate [extracellular space] ⇌ NAD [cytosol] + (3beta,5beta,7alpha,12alpha)-3,7,12-trihydroxycholan-24-oate [extracellular space]
   Genes: NC_004567.2_3018741_3017896 or NC_004567.2_2497191_2496358 or NC_004567.2_203381_204208 or NC_004567.2_119752_120567

Genes: NC_004567.2_3018741_3017896, NC_004567.2_2497191_2496358, NC_004567.2_203381_204208, NC_004567.2_119752_120567

Subsystem: bile acids 3-O-epimerization